Transport, Inner Membrane in Escherichia coli str. K-12 substr. MG1655 (part 1 of 2)
Subsystem of lys_ana (SBRG/MetPath), a genome-scale metabolic model of Escherichia coli str. K-12 substr. MG1655. It holds 332 reactions and 248 genes.

- 1,2-Diacyl-sn-glycerol (didodecanoyl, n-C12:0) [periplasm] => 1,2-Diacyl-sn-glycerol (didodecanoyl, n-C12:0) [cytosol]. 1,2 diacylglycerol transport via flipping (periplasm to cytoplasm, n-C12:0), no gene assigned.
- 1,2-Diacyl-sn-glycerol (ditetradecanoyl, n-C14:0) [periplasm] => 1,2-Diacyl-sn-glycerol (ditetradecanoyl, n-C14:0) [cytosol]. 1,2 diacylglycerol transport via flipping (periplasm to cytoplasm, n-C14:0), no gene assigned.
- 1,2-Diacyl-sn-glycerol (ditetradec-7-enoyl, n-C14:1) [periplasm] => 1,2-Diacyl-sn-glycerol (ditetradec-7-enoyl, n-C14:1) [cytosol]. 1,2 diacylglycerol transport via flipping (periplasm to cytoplasm, n-C14:1), no gene assigned.
- 1,2-Diacyl-sn-glycerol (dihexadecanoyl, n-C16:0) [periplasm] => 1,2-Diacyl-sn-glycerol (dihexadecanoyl, n-C16:0) [cytosol]. 1,2 diacylglycerol transport via flipping (periplasm to cytoplasm, n-C16:0), no gene assigned.
- 1,2-Diacyl-sn-glycerol (dihexadec-9-enoyl, n-C16:1) [periplasm] => 1,2-Diacyl-sn-glycerol (dihexadec-9-enoyl, n-C16:1) [cytosol]. 1,2 diacylglycerol transport via flipping (periplasm to cytoplasm, n-C16:1), no gene assigned.
- 1,2-Diacyl-sn-glycerol (dioctadecanoyl, n-C18:0) [periplasm] => 1,2-Diacyl-sn-glycerol (dioctadecanoyl, n-C18:0) [cytosol]. 1,2 diacylglycerol transport via flipping (periplasm to cytoplasm, n-C18:0), no gene assigned.
- 1,2-Diacyl-sn-glycerol (dioctadec-11-enoyl, n-C18:1) [periplasm] => 1,2-Diacyl-sn-glycerol (dioctadec-11-enoyl, n-C18:1) [cytosol]. 1,2 diacylglycerol transport via flipping (periplasm to cytoplasm, n-C18:1), no gene assigned.
- (R)-Propane-1,2-diol [periplasm] <=> (R)-Propane-1,2-diol [cytosol]. (R)-Propane-1,2-diol facilitated transport (periplasm), no gene assigned.
- (S)-Propane-1,2-diol [periplasm] <=> (S)-Propane-1,2-diol [cytosol]. (S)-Propane-1,2-diol facilitated transport (periplasm), no gene assigned.
- ATP [cytosol] + H2O [cytosol] + 1,4-alpha-D-glucan [periplasm] => 1,4-alpha-D-glucan [cytosol] + ADP [cytosol] + H+ [cytosol] + Phosphate [cytosol]. 1,4-alpha-D-glucan transport via ABC system (periplasm), encoded by malE [b4034] and malF [b4033] and malG [b4032] and malK [b4035].
- 2,3-diaminopropionate [periplasm] + H+ [periplasm] => 2,3-diaminopropionate [cytosol] + H+ [cytosol]. 2,3-diaminopropionate transport in via proton symport, no gene assigned.
- 2-dodecanoyl-sn-glycerol 3-phosphate [periplasm] => 2-dodecanoyl-sn-glycerol 3-phosphate [cytosol]. 2-Acyl-sn-glycero-3-phosphatidate (n-C12:0) transporter via facilitated diffusion (periplasm), encoded by lplT [b2835].
- 2-tetradecanoyl-sn-glycerol 3-phosphate [periplasm] => 2-tetradecanoyl-sn-glycerol 3-phosphate [cytosol]. 2-Acyl-sn-glycero-3-phosphatidate (n-C14:0) transporter via facilitated diffusion (periplasm), encoded by lplT [b2835].
- 2-tetradec-7-enoyl-sn-glycerol 3-phosphate [periplasm] => 2-tetradec-7-enoyl-sn-glycerol 3-phosphate [cytosol]. 2-Acyl-sn-glycero-3-phosphatidate (n-C14:1) transporter via facilitated diffusion (periplasm), encoded by lplT [b2835].
- 2-hexadecanoyl-sn-glycerol 3-phosphate [periplasm] => 2-hexadecanoyl-sn-glycerol 3-phosphate [cytosol]. 2-Acyl-sn-glycero-3-phosphatidate (n-C16:0) transporter via facilitated diffusion (periplasm), encoded by lplT [b2835].
- 2-hexadec-9-enoyl-sn-glycerol 3-phosphate [periplasm] => 2-hexadec-9-enoyl-sn-glycerol 3-phosphate [cytosol]. 2-Acyl-sn-glycero-3-phosphatidate (n-C16:1) transporter via facilitated diffusion (periplasm), encoded by lplT [b2835].
- 2-octadecanoyl-sn-glycerol 3-phosphate [periplasm] => 2-octadecanoyl-sn-glycerol 3-phosphate [cytosol]. 2-Acyl-sn-glycero-3-phosphatidate (n-C18:0) transporter via facilitated diffusion (periplasm), encoded by lplT [b2835].
- 2-octadec-11-enoyl-sn-glycerol 3-phosphate [periplasm] => 2-octadec-11-enoyl-sn-glycerol 3-phosphate [cytosol]. 2-Acyl-sn-glycero-3-phosphatidate (n-C18:1) transporter via facilitated diffusion (periplasm), encoded by lplT [b2835].
- 2-Acyl-sn-glycero-3-phosphoethanolamine (n-C12:0) [periplasm] => 2-Acyl-sn-glycero-3-phosphoethanolamine (n-C12:0) [cytosol]. 2-Acyl-sn-glycero-3-phosphoethanolamine (n-C12:0) transporter via facilitated diffusion (periplasm), encoded by lplT [b2835].
- 2-Acyl-sn-glycero-3-phosphoethanolamine (n-C14:0) [periplasm] => 2-Acyl-sn-glycero-3-phosphoethanolamine (n-C14:0) [cytosol]. 2-Acyl-sn-glycero-3-phosphoethanolamine (n-C14:0) transporter via facilitated diffusion (periplasm), encoded by lplT [b2835].
- 2-Acyl-sn-glycero-3-phosphoethanolamine (n-C14:1) [periplasm] => 2-Acyl-sn-glycero-3-phosphoethanolamine (n-C14:1) [cytosol]. 2-Acyl-sn-glycero-3-phosphoethanolamine (n-C14:1) transporter via facilitated diffusion (periplasm), encoded by lplT [b2835].
- 2-Acyl-sn-glycero-3-phosphoethanolamine (n-C16:0) [periplasm] => 2-Acyl-sn-glycero-3-phosphoethanolamine (n-C16:0) [cytosol]. 2-Acyl-sn-glycero-3-phosphoethanolamine (n-C16:0) transporter via facilitated diffusion (periplasm), encoded by lplT [b2835].
- 2-Acyl-sn-glycero-3-phosphoethanolamine (n-C16:1) [periplasm] => 2-Acyl-sn-glycero-3-phosphoethanolamine (n-C16:1) [cytosol]. 2-Acyl-sn-glycero-3-phosphoethanolamine (n-C16:1) transporter via facilitated diffusion (periplasm), encoded by lplT [b2835].
- 2-Acyl-sn-glycero-3-phosphoethanolamine (n-C18:0) [periplasm] => 2-Acyl-sn-glycero-3-phosphoethanolamine (n-C18:0) [cytosol]. 2-Acyl-sn-glycero-3-phosphoethanolamine (n-C18:0) transporter via facilitated diffusion (periplasm), encoded by lplT [b2835].
- 2-Acyl-sn-glycero-3-phosphoethanolamine (n-C18:1) [periplasm] => 2-Acyl-sn-glycero-3-phosphoethanolamine (n-C18:1) [cytosol]. 2-Acyl-sn-glycero-3-phosphoethanolamine (n-C18:1) transporter via facilitated diffusion (periplasm), encoded by lplT [b2835].
- 2-Acyl-sn-glycero-3-phosphoglycerol (n-C12:0) [periplasm] => 2-Acyl-sn-glycero-3-phosphoglycerol (n-C12:0) [cytosol]. 2-Acyl-sn-glycero-3-phosphoglycerol (n-C12:0) transporter via facilitated diffusion (periplasm), encoded by lplT [b2835].
- 2-Acyl-sn-glycero-3-phosphoglycerol (n-C14:0) [periplasm] => 2-Acyl-sn-glycero-3-phosphoglycerol (n-C14:0) [cytosol]. 2-Acyl-sn-glycero-3-phosphoglycerol (n-C14:0) transporter via facilitated diffusion (periplasm), encoded by lplT [b2835].
- 2-Acyl-sn-glycero-3-phosphoglycerol (n-C14:1) [periplasm] => 2-Acyl-sn-glycero-3-phosphoglycerol (n-C14:1) [cytosol]. 2-Acyl-sn-glycero-3-phosphoglycerol (n-C14:1) transporter via facilitated diffusion (periplasm), encoded by lplT [b2835].
- 2-Acyl-sn-glycero-3-phosphoglycerol (n-C16:0) [periplasm] => 2-Acyl-sn-glycero-3-phosphoglycerol (n-C16:0) [cytosol]. 2-Acyl-sn-glycero-3-phosphoglycerol (n-C16:0) transporter via facilitated diffusion (periplasm), encoded by lplT [b2835].
- 2-Acyl-sn-glycero-3-phosphoglycerol (n-C16:1) [periplasm] => 2-Acyl-sn-glycero-3-phosphoglycerol (n-C16:1) [cytosol]. 2-Acyl-sn-glycero-3-phosphoglycerol (n-C16:1) transporter via facilitated diffusion (periplasm), encoded by lplT [b2835].
- 2-Acyl-sn-glycero-3-phosphoglycerol (n-C18:0) [periplasm] => 2-Acyl-sn-glycero-3-phosphoglycerol (n-C18:0) [cytosol]. 2-Acyl-sn-glycero-3-phosphoglycerol (n-C18:0) transporter via facilitated diffusion (periplasm), encoded by lplT [b2835].
- 2-Acyl-sn-glycero-3-phosphoglycerol (n-C18:1) [periplasm] => 2-Acyl-sn-glycero-3-phosphoglycerol (n-C18:1) [cytosol]. 2-Acyl-sn-glycero-3-phosphoglycerol (n-C18:1) transporter via facilitated diffusion (periplasm), encoded by lplT [b2835].
- 3-Hydroxypropanoate [cytosol] + H+ [cytosol] => 3-Hydroxypropanoate [periplasm] + H+ [periplasm]. 3-hydroxypropionate transport via proton symport (periplasm), no gene assigned.
- 5-Dehydro-D-gluconate [periplasm] + H+ [periplasm] <=> 5-Dehydro-D-gluconate [cytosol] + H+ [cytosol]. 5-Dehydro-D-gluconate transport via proton symport, reversible (periplasm), encoded by idnT [b4265].
- 5-Methylthio-D-ribose [cytosol] + H+ [cytosol] => 5-Methylthio-D-ribose [periplasm] + H+ [periplasm]. 5-Methylthio-D-ribose transport via proton symport (periplasm), no gene assigned.
- Acetoacetate [periplasm] + H+ [periplasm] <=> Acetoacetate [cytosol] + H+ [cytosol]. Acetoacetate transport via proton symport  (periplasm), encoded by atoE [b2223].
- Acetaldehyde [periplasm] <=> Acetaldehyde [cytosol]. Acetaldehyde reversible transport (periplasm), spontaneous (no gene).
- Phosphoenolpyruvate [cytosol] + N-Acetyl-D-glucosamine [periplasm] => N-Acetyl-D-glucosamine 6-phosphate [cytosol] + Pyruvate [cytosol]. N-Acetyl-D-glucosamine transport via PEP:Pyr PTS  (periplasm), encoded by (crr [b2417] and ptsG [b1101] and ptsH [b2415] and ptsI [b2416]) or (nagE [b0679] and ptsH [b2415] and ptsI [b2416]).
- H+ [periplasm] + Pyruvate [periplasm] <=> H+ [cytosol] + Pyruvate [cytosol]. Pyruvate reversible transport via proton symport (periplasm), no gene assigned.
- Phosphoenolpyruvate [cytosol] + N-Acetyl-D-mannosamine [periplasm] => N-Acetyl-D-mannosamine 6-phosphate [cytosol] + Pyruvate [cytosol]. N-acetyl-D-mannosamine transport via PTS  (periplasm), encoded by manX [b1817] and manY [b1818] and manZ [b1819] and ptsH [b2415] and ptsI [b2416].
- Phosphoenolpyruvate [cytosol] + N-Acetylmuramate [periplasm] => N-acetylmuramate 6-phosphate [cytosol] + Pyruvate [cytosol]. N-acetylmuramate transport via PEP:Pyr PTS (periplasm), encoded by crr [b2417] and murP [b2429] and ptsH [b2415] and ptsI [b2416].
- N-Acetylneuraminate [periplasm] + H+ [periplasm] => N-Acetylneuraminate [cytosol] + H+ [cytosol]. N-acetylneuraminate proton symport (periplasm), encoded by nanT [b3224].
- O-Acetyl-L-serine [cytosol] => O-Acetyl-L-serine [periplasm]. O-Acetyl-L-serine export via facilitated transport, encoded by eamB [b2578] or eamA [b1533].
- Acetate [periplasm] + H+ [periplasm] <=> Acetate [cytosol] + H+ [cytosol]. Acetate reversible transport via proton symport (periplasm), no gene assigned.
- Acetate [periplasm] + Sodium [periplasm] => Acetate [cytosol] + Sodium [cytosol]. Na+/Acetate symport (periplasm), encoded by actP [b4067].
- Adenine [periplasm] + H+ [periplasm] <=> Adenine [cytosol] + H+ [cytosol]. Adenine transport via proton symport (reversible) (periplasm), encoded by xanP [b3654] or adeP [b3714].
- Adenosine [periplasm] + H+ [periplasm] => Adenosine [cytosol] + H+ [cytosol]. Adenosine transport in via proton symport (periplasm), encoded by nupG [b2964] or nupC [b2393].
- Adenosine [periplasm] + H+ [periplasm] <=> Adenosine [cytosol] + H+ [cytosol]. Adenosine transport in via proton symport (periplasm), encoded by xapB [b2406].
- ATP [cytosol] + H2O [cytosol] + Adenosylcobalamin [periplasm] => Adenosylcobalamin [cytosol] + ADP [cytosol] + H+ [cytosol] + Phosphate [cytosol]. Adenosylcobalamin transport via ABC system (periplasm), encoded by btuC [b1711] and btuD [b1709] and btuF [b0158].
- 2-Oxoglutarate [periplasm] + H+ [periplasm] <=> 2-Oxoglutarate [cytosol] + H+ [cytosol]. 2-oxoglutarate reversible transport via symport (periplasm), encoded by kgtP [b2587].
- ATP [cytosol] + H2O [cytosol] + D-Alanyl-D-alanine [periplasm] => ADP [cytosol] + D-Alanyl-D-alanine [cytosol] + H+ [cytosol] + Phosphate [cytosol]. D-alanyl-D-alanine (DalaDala) transport via ABC system (periplasm), encoded by (ddpA [b1487] and ddpB [b1486] and ddpC [b1485] and ddpD [b1484] and ddpF [b1483]) or (dppA [b3544] and dppB [b3543] and dppC [b3542] and dppD [b3541] and dppF [b3540]).
- ATP [cytosol] + H2O [cytosol] + L-Alanine [periplasm] => ADP [cytosol] + L-Alanine [cytosol] + H+ [cytosol] + Phosphate [cytosol]. L-alanine transport via ABC system (periplasm), encoded by livF [b3454] and livG [b3455] and livH [b3457] and livJ [b3460] and livM [b3456].
- L-Alanine [periplasm] + H+ [periplasm] <=> L-Alanine [cytosol] + H+ [cytosol]. L-alanine transport in via proton symport (periplasm), no gene assigned.
- L-Alanine [periplasm] + H+ [periplasm] => L-Alanine [cytosol] + H+ [cytosol]. L-alanine transport in via proton symport (periplasm), encoded by cycA [b4208].
- L-Alanine [periplasm] + Sodium [periplasm] => L-Alanine [cytosol] + Sodium [cytosol]. L-alanine transport in via sodium symport (periplasm), encoded by yaaJ [b0007].
- Allantoin [periplasm] + H+ [periplasm] <=> Allantoin [cytosol] + H+ [cytosol]. Allantoin transport in via proton symport (periplasm), encoded by allW [b0511].
- ATP [cytosol] + H2O [cytosol] + D-Allose [periplasm] => ADP [cytosol] + D-Allose [cytosol] + H+ [cytosol] + Phosphate [cytosol]. D-allose transport via ABC system (periplasm), encoded by alsA [b4087] and alsB [b4088] and alsC [b4086].
- ATP [cytosol] + H2O [cytosol] + Aerobactin [periplasm] => ADP [cytosol] + Aerobactin [cytosol] + H+ [cytosol] + Phosphate [cytosol]. Aerobactin transport via ABC system (periplasm), encoded by fhuB [b0153] and fhuC [b0151] and fhuD [b0152].
- Phosphoenolpyruvate [cytosol] + Arbutin [periplasm] => Arbutin 6-phosphate [cytosol] + Pyruvate [cytosol]. Arbutin transport via PEP:Pyr PTS (periplasm), encoded by (bglF [b3722] and ptsH [b2415] and ptsI [b2416]) or (ascF [b2715] and ptsH [b2415] and ptsI [b2416]).
- Phosphoenolpyruvate [cytosol] + L-Ascorbate [periplasm] => L-ascorbate-6-phosphate [cytosol] + Pyruvate [cytosol]. L-ascorbate transport via PEP:Pyr PTS (periplasm), encoded by ptsH [b2415] and ptsI [b2416] and ulaC [b4195] and ulaB [b4194] and ulaA [b4193].
- ATP [cytosol] + H2O [cytosol] + L-Asparagine [periplasm] => ADP [cytosol] + L-Asparagine [cytosol] + H+ [cytosol] + Phosphate [cytosol]. L-asparagine transport via ABC system (periplasm), no gene assigned.
- L-Asparagine [periplasm] + H+ [periplasm] <=> L-Asparagine [cytosol] + H+ [cytosol]. L-asparagine reversible transport via proton symport (periplasm), encoded by ansP [b1453].
- Arsenite [cytosol] + ATP [cytosol] + H2O [cytosol] => ADP [cytosol] + H+ [cytosol] + Phosphate [cytosol] + Arsenite [periplasm]. Arsenite efflux via ATP hydrolysis (periplasm) (EC 3.6.3.16), encoded by arsB [b3502].
- ATP [cytosol] + H2O [cytosol] + L-Aspartate [periplasm] => ADP [cytosol] + L-Aspartate [cytosol] + H+ [cytosol] + Phosphate [cytosol]. L-aspartate transport via ABC system (periplasm) (EC 3.6.3.21), encoded by gltI [b0655] and gltJ [b0654] and gltK [b0653] and gltL [b0652].
- L-Aspartate [periplasm] + H+ [periplasm] <=> L-Aspartate [cytosol] + H+ [cytosol]. L-aspartate transport in via proton symport (periplasm), no gene assigned.
- L-Aspartate [periplasm] + 2 H+ [periplasm] => L-Aspartate [cytosol] + 2 H+ [cytosol]. Aspartate transport via proton symport (2 H) (periplasm), encoded by dctA [b3528].
- L-Aspartate [periplasm] + 3 H+ [periplasm] => L-Aspartate [cytosol] + 3 H+ [cytosol]. L-asparate transport via proton symport (3 H) (periplasm), encoded by dcuA [b4138] or dcuB [b4123].
- L-Aspartate [periplasm] + H+ [periplasm] => L-Aspartate [cytosol] + H+ [cytosol]. L-aspartate transport in via proton symport (periplasm), encoded by gltP [b4077].
- Beta-Alanine [periplasm] + H+ [periplasm] => Beta-Alanine [cytosol] + H+ [cytosol]. Beta-alanine transport in via proton symport (periplasm), encoded by cycA [b4208].
- Biotin [periplasm] + H+ [periplasm] => Biotin [cytosol] + H+ [cytosol]. Biotin transport via proton symport (periplasm), no gene assigned.
- ATP [cytosol] + H2O [cytosol] + Butanesulfonate [periplasm] => ADP [cytosol] + Butanesulfonate [cytosol] + H+ [cytosol] + Phosphate [cytosol]. Butanesulfonate transport via ABC system (periplasm), encoded by (ssuA [b0936] and ssuB [b0933] and ssuC [b0934]) or (tauA [b0365] and tauB [b0366] and tauC [b0367]).
- Butyrate (n-C4:0) [periplasm] + H+ [periplasm] <=> Butyrate (n-C4:0) [cytosol] + H+ [cytosol]. Butyrate transport via proton symport, reversible (periplasm), encoded by atoE [b2223].
- ATP [cytosol] + H2O [cytosol] + Cobinamide [periplasm] => ADP [cytosol] + Cobinamide [cytosol] + H+ [cytosol] + Phosphate [cytosol]. Cobinamide transport via ABC system (uptake, periplasm) (EC 3.6.3.33), encoded by btuC [b1711] and btuD [b1709] and btuF [b0158].
- ATP [cytosol] + H2O [cytosol] + Cob(I)alamin [periplasm] => ADP [cytosol] + Cob(I)alamin [cytosol] + H+ [cytosol] + Phosphate [cytosol]. Cob(1)alamin transport via ABC system (periplasm) (EC 3.6.3.33), encoded by btuC [b1711] and btuD [b1709] and btuF [b0158].
- ATP [cytosol] + H2O [cytosol] + Cys-Gly [periplasm] => ADP [cytosol] + Cys-Gly [cytosol] + H+ [cytosol] + Phosphate [cytosol]. L-Cysteinylglycine (Cys-Gly) transport via ABC system (periplasm), encoded by dppA [b3544] and dppB [b3543] and dppC [b3542] and dppD [b3541] and dppF [b3540].
- ATP [cytosol] + H2O [cytosol] + Choline [periplasm] => ADP [cytosol] + Choline [cytosol] + H+ [cytosol] + Phosphate [cytosol]. Choline transport via ABC system (periplasm), encoded by yehW [b2128] and yehX [b2129] and yehY [b2130] and osmF [b2131].
- Choline [periplasm] + H+ [periplasm] => Choline [cytosol] + H+ [cytosol]. Choline transport via proton symport (periplasm), encoded by betT [b0314] or yeaV [b1801].
- Phosphoenolpyruvate [cytosol] + N,N'-diacetylchitobiose [periplasm] => Diacetylchitobiose-6-phosphate [cytosol] + Pyruvate [cytosol]. Chitobiose transport via PEP:Pyr PTS (periplasm), encoded by ptsI [b2416].
- CO2 [periplasm] <=> CO2 [cytosol]. CO2 transporter via diffusion (periplasm), spontaneous (no gene).
- ATP [cytosol] + H2O [cytosol] + Coprogen [periplasm] => ADP [cytosol] + Coprogen [cytosol] + H+ [cytosol] + Phosphate [cytosol]. Coprogen transport via ABC system (periplasm), encoded by fhuB [b0153] and fhuC [b0151] and fhuD [b0152].
- ATP [cytosol] + H2O [cytosol] + L-Carnitine [periplasm] => ADP [cytosol] + L-Carnitine [cytosol] + H+ [cytosol] + Phosphate [cytosol]. L-carnitine transport via ABC system (periplasm), encoded by proV [b2677] and proW [b2678] and proX [b2679].
- L-Carnitine [periplasm] + H+ [periplasm] <=> L-Carnitine [cytosol] + H+ [cytosol]. L-carnitine outward transport (H+ antiport), encoded by proP [b4111].
- Gamma-butyrobetaine [cytosol] + L-Carnitine [periplasm] => L-Carnitine [cytosol] + Gamma-butyrobetaine [periplasm]. Carnitine/butyrobetaine antiporter (periplasm), encoded by caiT [b0040].
- Cytosine [periplasm] + H+ [periplasm] => Cytosine [cytosol] + H+ [cytosol]. Cytosine transport in via proton symport (periplasm), encoded by codB [b0336].
- ATP [cytosol] + H2O [cytosol] + Crotonobetaine [periplasm] => ADP [cytosol] + Crotonobetaine [cytosol] + H+ [cytosol] + Phosphate [cytosol]. Crotonobetaine transport via ABC system (periplasm), encoded by proV [b2677] and proW [b2678] and proX [b2679].
- Crotonobetaine [periplasm] + H+ [periplasm] <=> Crotonobetaine [cytosol] + H+ [cytosol]. Cronobetaine outward transport (H+ antiport), encoded by proP [b4111].
- Cyanate [periplasm] + H+ [periplasm] => Cyanate [cytosol] + H+ [cytosol]. Cyanate transport via proton symport (periplasm), encoded by cynX [b0341].
- ATP [cytosol] + H2O [cytosol] + D-Cysteine [periplasm] => ADP [cytosol] + D-Cysteine [cytosol] + H+ [cytosol] + Phosphate [cytosol]. D-cysteine uptake via ABC system (periplasm), no gene assigned.
- Cytidine [periplasm] + H+ [periplasm] => Cytidine [cytosol] + H+ [cytosol]. Cytidine transport in via proton symport (periplasm), encoded by nupC [b2393] or nupG [b2964].
- Cytidine [periplasm] + H+ [periplasm] <=> Cytidine [cytosol] + H+ [cytosol]. Cytidine transport in via proton symport (periplasm), encoded by xapB [b2406].
- H+ [periplasm] + D-Lactate [periplasm] <=> H+ [cytosol] + D-Lactate [cytosol]. D-lactate transport via proton symport (periplasm), encoded by lldP [b3603] or glcA [b2975].
- Deoxyadenosine [periplasm] + H+ [periplasm] => Deoxyadenosine [cytosol] + H+ [cytosol]. Deoxyadenosine transport in via proton symport (periplasm), encoded by nupG [b2964] or nupC [b2393].
- D-Alanine [periplasm] + H+ [periplasm] => D-Alanine [cytosol] + H+ [cytosol]. D-alanine transport in via proton symport (periplasm), encoded by cycA [b4208].
- ATP [cytosol] + H2O [cytosol] + Meso-2,6-Diaminoheptanedioate [periplasm] => Meso-2,6-Diaminoheptanedioate [cytosol] + ADP [cytosol] + H+ [cytosol] + Phosphate [cytosol]. M-diaminopimelic acid ABC transport (periplasm), no gene assigned.
- Deoxycytidine [periplasm] + H+ [periplasm] => Deoxycytidine [cytosol] + H+ [cytosol]. Deoxycytidine transport in via proton symport (periplasm), encoded by nupC [b2393] or nupG [b2964].
- 2-Dehydro-3-deoxy-D-gluconate [periplasm] + H+ [periplasm] <=> 2-Dehydro-3-deoxy-D-gluconate [cytosol] + H+ [cytosol]. 2-dehydro-3-deoxy-D-gluconate transport via proton symport, reversible (periplasm), encoded by kdgT [b3909].
- Deoxyguanosine [periplasm] + H+ [periplasm] => Deoxyguanosine [cytosol] + H+ [cytosol]. Deoxyguanosine transport in via proton symport (periplasm), encoded by nupG [b2964].
- Dihydroxyacetone [periplasm] <=> Dihydroxyacetone [cytosol]. Dihydroxyacetone transport via facilitated diffusion (periplasm), no gene assigned.
- Deoxyinosine [periplasm] + H+ [periplasm] => Deoxyinosine [cytosol] + H+ [cytosol]. Deoxyinosine transport in via proton symport (periplasm), encoded by nupG [b2964].
- Dimethyl sulfoxide [periplasm] <=> Dimethyl sulfoxide [cytosol]. Dimethyl sulfoxide transport via diffusion (periplasm), spontaneous (no gene).
- H+ [periplasm] + D-Serine [periplasm] => H+ [cytosol] + D-Serine [cytosol]. D-serine transport in via proton symport (periplasm), encoded by cycA [b4208].
- Deoxyuridine [periplasm] + H+ [periplasm] => Deoxyuridine [cytosol] + H+ [cytosol]. Deoxyuridine transport in via proton symport (periplasm), encoded by nupG [b2964] or nupC [b2393].
- Ethanolamine [periplasm] + H+ [periplasm] => Ethanolamine [cytosol] + H+ [cytosol]. Ethanolamine transport in via proton symport, no gene assigned.
- ATP [cytosol] + H2O [cytosol] + Ethanesulfonate [periplasm] => ADP [cytosol] + Ethanesulfonate [cytosol] + H+ [cytosol] + Phosphate [cytosol]. Ethanesulfonate transport via ABC system (periplasm), encoded by ssuA [b0936] and ssuB [b0933] and ssuC [b0934].
- Ethanol [periplasm] <=> Ethanol [cytosol]. Ethanol reversible transport via diffusion (periplasm), spontaneous (no gene).
- 2 Phosphate [cytosol] + D-Fructose 6-phosphate [periplasm] => D-Fructose 6-phosphate [cytosol] + 2 Phosphate [periplasm]. Fructose-6-phosphate transport via phosphate antiport (periplasm), encoded by uhpT [b3666].
- Formaldehyde [periplasm] <=> Formaldehyde [cytosol]. Formaldehyde transport via diffusion (periplasm), spontaneous (no gene).
- Enterochelin [cytosol] + H+ [periplasm] => H+ [cytosol] + Enterochelin [periplasm]. Enterochelin transport (secretion), encoded by entS [b0591].
- Fructoselysine [periplasm] + H+ [periplasm] => Fructoselysine [cytosol] + H+ [cytosol]. Fructoselysine transport via proton symport (periplasm), encoded by frlA [b3370].
- D-Fructuronate [periplasm] + H+ [periplasm] <=> D-Fructuronate [cytosol] + H+ [cytosol]. D-fructuronate transport via proton symport, reversible (periplasm), encoded by gntP [b4321].
- Phosphoenolpyruvate [cytosol] + D-Fructose [periplasm] => D-Fructose 6-phosphate [cytosol] + Pyruvate [cytosol]. Fructose transport via PEP:Pyr PTS (f6p generating) (periplasm), encoded by manX [b1817] and manY [b1818] and manZ [b1819] and ptsH [b2415] and ptsI [b2416].
- Phosphoenolpyruvate [cytosol] + D-Fructose [periplasm] => D-Fructose 1-phosphate [cytosol] + Pyruvate [cytosol]. D-fructose transport via PEP:Pyr PTS (periplasm), encoded by fruA [b2167] and fruB [b2169] and ptsH [b2415] and ptsI [b2416].
- L-Fucose [periplasm] + H+ [periplasm] <=> L-Fucose [cytosol] + H+ [cytosol]. L-fucose transport via proton symport (periplasm), encoded by fucP [b2801].
- Fumarate [periplasm] + 2 H+ [periplasm] => Fumarate [cytosol] + 2 H+ [cytosol]. Fumarate transport via proton symport (2 H) (periplasm), encoded by dctA [b3528].
- Fumarate [periplasm] + 3 H+ [periplasm] => Fumarate [cytosol] + 3 H+ [cytosol]. Fumarate transport via proton symport (3 H) (periplasm), encoded by dcuA [b4138] or dcuB [b4123] or dcuC [b0621].
- ATP [cytosol] + H2O [cytosol] + Sn-Glycero-3-phosphocholine [periplasm] => ADP [cytosol] + Sn-Glycero-3-phosphocholine [cytosol] + H+ [cytosol] + Phosphate [cytosol]. Sn-glycerol-3-phosphocholine transport via ABC system (periplasm), encoded by ugpA [b3452] and ugpB [b3453] and ugpC [b3450] and ugpE [b3451].
- ATP [cytosol] + H2O [cytosol] + Sn-Glycero-3-phosphoethanolamine [periplasm] => ADP [cytosol] + Sn-Glycero-3-phosphoethanolamine [cytosol] + H+ [cytosol] + Phosphate [cytosol]. Sn-glycerol-3-phosphoethanolamine transport via ABC system (periplasm), encoded by ugpA [b3452] and ugpB [b3453] and ugpC [b3450] and ugpE [b3451].
- ATP [cytosol] + H2O [cytosol] + Glycerophosphoglycerol [periplasm] => ADP [cytosol] + Glycerophosphoglycerol [cytosol] + H+ [cytosol] + Phosphate [cytosol]. Sn-glycerol-3-phosphoglycerol transport via ABC system (periplasm), encoded by ugpA [b3452] and ugpB [b3453] and ugpC [b3450] and ugpE [b3451].
- ATP [cytosol] + H2O [cytosol] + Sn-Glycero-3-phospho-1-inositol [periplasm] => ADP [cytosol] + Sn-Glycero-3-phospho-1-inositol [cytosol] + H+ [cytosol] + Phosphate [cytosol]. Sn-glycerol-3-phosphoethanolamine transport via ABC system (periplasm), encoded by ugpA [b3452] and ugpB [b3453] and ugpC [b3450] and ugpE [b3451].
- ATP [cytosol] + H2O [cytosol] + Glycerophosphoserine [periplasm] => ADP [cytosol] + Glycerophosphoserine [cytosol] + H+ [cytosol] + Phosphate [cytosol]. Sn-glycerol-3-phosphoserine transport via ABC system (periplasm), encoded by ugpA [b3452] and ugpB [b3453] and ugpC [b3450] and ugpE [b3451].
- 2 Phosphate [cytosol] + D-Glucose 6-phosphate [periplasm] => D-Glucose 6-phosphate [cytosol] + 2 Phosphate [periplasm]. Glucose-6-phosphate transport via phosphate antiport (periplasm), encoded by uhpT [b3666].
- L-Galactonate [periplasm] + H+ [periplasm] => L-Galactonate [cytosol] + H+ [cytosol]. L-galactonate transport via proton symport (periplasm), encoded by lgoT [b4356].
- D-Galactonate [periplasm] + H+ [periplasm] => D-Galactonate [cytosol] + H+ [cytosol]. D-galactonate transport via proton symport (periplasm), encoded by dgoT [b3691].
- D-Galactarate [periplasm] + H+ [periplasm] <=> D-Galactarate [cytosol] + H+ [cytosol]. D-galactarte transport via proton symport, reversible (periplasm), encoded by gudP [b2789] or garP [b3127].
- Phosphoenolpyruvate [cytosol] + Galactitol [periplasm] => Galactitol 1-phosphate [cytosol] + Pyruvate [cytosol]. Galactitol transport via PEP:Pyr PTS (periplasm), encoded by gatA [b2094] and gatB [b2093] and gatC [b2092] and ptsH [b2415] and ptsI [b2416].
- D-Galacturonate [periplasm] + H+ [periplasm] <=> D-Galacturonate [cytosol] + H+ [cytosol]. D-galacturonate transport via proton symport, reversible (periplasm), encoded by exuT [b3093].
- ATP [cytosol] + H2O [cytosol] + D-Galactose [periplasm] => ADP [cytosol] + D-Galactose [cytosol] + H+ [cytosol] + Phosphate [cytosol]. D-galactose transport via ABC system (periplasm) (EC 3.6.3.17), encoded by (mglA [b2149] and mglB [b2150] and mglC [b2148]) or (yjfF [b4231] and ytfQ [b4227] and ytfR [b4485] and ytfT [b4230]).
- D-Galactose [periplasm] + H+ [periplasm] => D-Galactose [cytosol] + H+ [cytosol]. D-galactose transport in via proton symport (periplasm), encoded by galP [b2943].
- 2 Phosphate [cytosol] + D-Glucosamine 6-phosphate [periplasm] => D-Glucosamine 6-phosphate [cytosol] + 2 Phosphate [periplasm]. D-Glucosamine 6-phosphate transport via phosphate antiport (periplasm), encoded by uhpT [b3666].
- Phosphoenolpyruvate [cytosol] + D-Glucosamine [periplasm] => D-Glucosamine 6-phosphate [cytosol] + Pyruvate [cytosol]. D-glucosamine transport via PEP:Pyr PTS (periplasm), encoded by manX [b1817] and manY [b1818] and manZ [b1819] and ptsH [b2415] and ptsI [b2416].
- D-Gluconate [periplasm] + H+ [periplasm] <=> D-Gluconate [cytosol] + H+ [cytosol]. D-gluconate transport via proton symport, reversible (periplasm), encoded by gntP [b4321] or gntU [b4476] or gntT [b3415] or idnT [b4265].
- D-Glucarate [periplasm] + H+ [periplasm] <=> D-Glucarate [cytosol] + H+ [cytosol]. D-glucarate transport via proton symport, reversible (periplasm), encoded by garP [b3127] or gudP [b2789].
- D-Glucuronate [periplasm] + H+ [periplasm] <=> D-Glucuronate [cytosol] + H+ [cytosol]. D-glucuronate transport via proton symport, reversible (periplasm), encoded by kdgT [b3909] or exuT [b3093].
- ATP [cytosol] + H2O [cytosol] + D-Glucose [periplasm] => ADP [cytosol] + D-Glucose [cytosol] + H+ [cytosol] + Phosphate [cytosol]. D-glucose transport via ABC system (periplasm) (EC 3.6.3.17), encoded by mglA [b2149] and mglB [b2150] and mglC [b2148].
- Phosphoenolpyruvate [cytosol] + D-Glucose [periplasm] => D-Glucose 6-phosphate [cytosol] + Pyruvate [cytosol]. D-glucose transport via PEP:Pyr PTS (periplasm), encoded by (crr [b2417] and malX [b1621] and ptsH [b2415] and ptsI [b2416]) or (crr [b2417] and ptsG [b1101] and ptsH [b2415] and ptsI [b2416]) or (manX [b1817] and manY [b1818] and manZ [b1819] and ptsH [b2415] and ptsI [b2416]).
- D-Glucose [periplasm] + H+ [periplasm] => D-Glucose [cytosol] + H+ [cytosol]. D-glucose transport in via proton symport (periplasm), encoded by galP [b2943].
- ATP [cytosol] + H2O [cytosol] + L-Glutamine [periplasm] => ADP [cytosol] + L-Glutamine [cytosol] + H+ [cytosol] + Phosphate [cytosol]. L-glutamine transport via ABC system (periplasm) (EC 3.6.3.21), encoded by glnH [b0811] and glnP [b0810] and glnQ [b0809].
- ATP [cytosol] + H2O [cytosol] + L-Glutamate [periplasm] => ADP [cytosol] + L-Glutamate [cytosol] + H+ [cytosol] + Phosphate [cytosol]. L-glutamate transport via ABC system (periplasm) (EC 3.6.3.21), encoded by gltI [b0655] and gltJ [b0654] and gltK [b0653] and gltL [b0652].
- 4-Aminobutanoate [cytosol] + L-Glutamate [periplasm] <=> L-Glutamate [cytosol] + 4-Aminobutanoate [periplasm]. 4-aminobutyrate/glutamate antiport (periplasm), encoded by gadC [b1492].
- 4-Aminobutanoate [periplasm] + H+ [periplasm] => 4-Aminobutanoate [cytosol] + H+ [cytosol]. 4-aminobutyrate transport in via proton symport (periplasm), encoded by gabP [b2663].
- L-Glutamate [periplasm] + H+ [periplasm] <=> L-Glutamate [cytosol] + H+ [cytosol]. L-glutamate transport via proton symport, reversible (periplasm), encoded by gltP [b4077].
- L-Glutamate [periplasm] + Sodium [periplasm] => L-Glutamate [cytosol] + Sodium [cytosol]. Na+/glutamate symport (periplasm), encoded by gltS [b3653].
- D-Glyceraldehyde [periplasm] <=> D-Glyceraldehyde [cytosol]. Glyceraldehyde facilitated diffusion (periplasm), encoded by glpF [b3927].
- ATP [cytosol] + H2O [cytosol] + Glycine betaine [periplasm] => ADP [cytosol] + Glycine betaine [cytosol] + H+ [cytosol] + Phosphate [cytosol]. Glycine betaine transport via ABC system (periplasm), encoded by yehW [b2128] and yehX [b2129] and yehY [b2130] and osmF [b2131].
- Glycine betaine [periplasm] + H+ [periplasm] => Glycine betaine [cytosol] + H+ [cytosol]. Glycine betaine transport via proton symport (periplasm), encoded by yeaV [b1801] or proP [b4111].
- ATP [cytosol] + H2O [cytosol] + Glycerol 2-phosphate [periplasm] => ADP [cytosol] + Glycerol 2-phosphate [cytosol] + H+ [cytosol] + Phosphate [cytosol]. Sn-Glycerol 2-phosphate transport via ABC system (periplasm), encoded by ugpA [b3452] and ugpB [b3453] and ugpC [b3450] and ugpE [b3451].
- ATP [cytosol] + H2O [cytosol] + Glycerol 3-phosphate [periplasm] => ADP [cytosol] + Glycerol 3-phosphate [cytosol] + H+ [cytosol] + Phosphate [cytosol]. Sn-Glycerol 3-phosphate transport via ABC system (periplasm) (EC 3.6.3.20), encoded by ugpA [b3452] and ugpB [b3453] and ugpC [b3450] and ugpE [b3451].
- Phosphate [cytosol] + Glycerol 3-phosphate [periplasm] => Glycerol 3-phosphate [cytosol] + Phosphate [periplasm]. Glycerol-3-phosphate : phosphate antiporter (periplasm), encoded by glpT [b2240].
- (R)-Glycerate [periplasm] + H+ [periplasm] <=> (R)-Glycerate [cytosol] + H+ [cytosol]. D-glycerate transport via proton symport, reversible (periplasm), encoded by gudP [b2789] or garP [b3127].
- Glycolate [periplasm] + H+ [periplasm] <=> Glycolate [cytosol] + H+ [cytosol]. Glycolate transport via proton symport, reversible (periplasm), encoded by lldP [b3603] or glcA [b2975].
- Glycolate [periplasm] + Sodium [periplasm] => Glycolate [cytosol] + Sodium [cytosol]. Glycolate transport via sodium symport (periplasm), encoded by actP [b4067].
- Glycerol [cytosol] <=> Glycerol [periplasm]. Glycerol transport via channel (periplasm), encoded by glpF [b3927] (can also be spontaneous).
- Glycine [periplasm] + H+ [periplasm] => Glycine [cytosol] + H+ [cytosol]. Glycine transport in via proton symport (periplasm), encoded by cycA [b4208] or yeaV [b1801].
- Glycine [periplasm] + H+ [periplasm] <=> Glycine [cytosol] + H+ [cytosol]. Glycine transport in via proton symport (periplasm), no gene assigned.
- Glycine [periplasm] + Sodium [periplasm] => Glycine [cytosol] + Sodium [cytosol]. Glycine transport in via sodium symport (periplasm), encoded by yaaJ [b0007].
- Guanosine [periplasm] + H+ [periplasm] => Guanosine [cytosol] + H+ [cytosol]. Guanosine transport in via proton symport (periplasm), encoded by nupG [b2964].
- Guanine [periplasm] + H+ [periplasm] => Guanine [cytosol] + H+ [cytosol]. Guanine transport in via proton symport (periplasm), encoded by xanP [b3654].
- Guanine [periplasm] <=> Guanine [cytosol]. Guanine transport via diffusion (periplasm), no gene assigned.
- H2O [periplasm] <=> H2O [cytosol]. H2O transport via diffusion (periplasm), encoded by aqpZ [b0875] (can also be spontaneous).
- Hydrogen sulfide [cytosol] => Hydrogen sulfide [periplasm]. H2s transport (periplasm), spontaneous (no gene).
- H2 [periplasm] <=> H2 [cytosol]. Hydrogen transport diffusion (periplasm), spontaneous (no gene).
- 3-hydroxycinnamic acid [periplasm] + H+ [periplasm] <=> 3-hydroxycinnamic acid [cytosol] + H+ [cytosol]. 3-hydroxycinnamic acid transport via proton symport, reversible (periplasm), encoded by mhpT [b0353].
- H+ [periplasm] + Hexanoate (n-C6:0) [periplasm] <=> H+ [cytosol] + Hexanoate (n-C6:0) [cytosol]. Hexanoate transport via proton symport, reversible (periplasm), encoded by atoE [b2223].
- ATP [cytosol] + H2O [cytosol] + L-Histidine [periplasm] => ADP [cytosol] + H+ [cytosol] + L-Histidine [cytosol] + Phosphate [cytosol]. L-histidine transport via ABC system (periplasm) (EC 3.6.3.21), encoded by hisJ [b2309] and hisM [b2307] and hisP [b2306] and hisQ [b2308].
- H+ [periplasm] + L-Histidine [periplasm] <=> H+ [cytosol] + L-Histidine [cytosol]. L-histidine reversible transport via proton symport (periplasm), encoded by aroP [b0112].
- L-Homoserine [cytosol] + H+ [periplasm] => H+ [cytosol] + L-Homoserine [periplasm]. L-homoserineserine efflux via proton symport, encoded by rhtA [b0813] or rhtB [b3824].
- 3-(3-hydroxy-phenyl)propionate [periplasm] + H+ [periplasm] <=> 3-(3-hydroxy-phenyl)propionate [cytosol] + H+ [cytosol]. 3-(3-hydroxyphenyl)propionate transport via proton symport, reversible (periplasm), encoded by mhpT [b0353].
- Hypoxanthine [periplasm] <=> Hypoxanthine [cytosol]. Hypoxanthine transport (periplasm), no gene assigned.
- H+ [periplasm] + L-Idonate [periplasm] <=> H+ [cytosol] + L-Idonate [cytosol]. L-idonate transport via proton symport, reversible (periplasm) (EC 3.6.3), encoded by idnT [b4265].
- ATP [cytosol] + H2O [cytosol] + L-Isoleucine [periplasm] => ADP [cytosol] + H+ [cytosol] + L-Isoleucine [cytosol] + Phosphate [cytosol]. L-isoleucine transport via ABC system (periplasm), encoded by livF [b3454] and livG [b3455] and livH [b3457] and livJ [b3460] and livM [b3456].
- H+ [periplasm] + L-Isoleucine [periplasm] <=> H+ [cytosol] + L-Isoleucine [cytosol]. L-isoleucine reversible transport via proton symport (periplasm), encoded by brnQ [b0401].